Lipid Metabolism in an organism or community that the file does not name
Subsystem of SRR9206394.asm1 (Gibbons-Lab/2021_microbiome_course_data), a genome-scale metabolic model of an organism or community that the file does not name. It holds 11 reactions and 5 genes.
The model file names no subsystems; reactions are grouped by the subsystem or pathway that their identifiers have in BiGG, VMH, KEGG or MetaCyc, so a group may be only a fragment of its pathway.

reaction | equation | compartment | EC | gene rule | PMID
3-Methyl-2-oxopentanoate:lipoamide oxidoreductase(decarboxylating and acceptor-2-methylpropanoylating) | (S)-3-Methyl-2-oxopentanoate + H+ + Lipoamide → S-(2-Methylbutanoyl)-dihydrolipoamide + CO2 | cytosol | 1.2.4.4 | k141_34_83 | -
S-2-methylbutanoyl-CoA enzyme N6-dihydrolipoyllysine | S-(2-Methylbutanoyl)-dihydrolipoamide + Coenzyme A ⇌ 2-Methylbutanoyl-CoA + Dihydrolipoamide | cytosol | - | k141_34_82 | -
2-methylpropanoyl-CoA enzyme N6-dihydrolipoyllysine | Dihydrolipoamide + Isobutyryl-CoA ⇌ S-(2-Methylpropanoyl)-dihydrolipoamide + Coenzyme A + H+ | cytosol | - | k141_34_82 | -
Alkaline phosphatase | Dihydroxyacetone phosphate + H2O → Dihydroxyacetone + Phosphate | cytosol | - | k141_99_298 | -
BKDA2 | 3-Methyl-2-oxobutanoate + Lipoamide → S-(2-Methylpropanoyl)-dihydrolipoamide + CO2 | cytosol | - | k141_34_83 | -
Glycerate kinase | ATP + (R)-Glycerate → 3-Phospho-D-glycerate + ADP + H+ | cytosol | - | - | -
Glycerophosphodiester phosphodiesterase (Glycerophosphocholine) | Sn-Glycero-3-phosphocholine + H2O → Choline + Glycerol 3-phosphate + H+ | extracellular space | - | k141_87_33 | -
Glycerophosphodiester phosphodiesterase (Glycerophosphoethanolamine) | Glycerophosphoglycerol + H2O → Glycerol 3-phosphate + Glycerol + H+ | extracellular space | - | k141_87_33 | -
Glycerophosphodiester phosphodiesterase (Glycerophosphoserine) | Glycerophosphoserine + H2O → Glycerol 3-phosphate + H+ + L-Serine | extracellular space | - | k141_87_33 | -
Glycerophosphodiester phosphodiesterase (Glycerophosphoglycerol) | Glycerophosphoglycerol [extracellular space] + H2O [cytosol] → Glycerol 3-phosphate [cytosol] + Glycerol [cytosol] + H+ [cytosol] | several | - | k141_87_33 | -
NAD diphosphatase, peroxisomal | H2O + Nicotinamide adenine dinucleotide ⇌ AMP + NMN + 2 H+ | cytosol | - | k141_40_123 | -

Genes: k141_34_83, k141_99_298, k141_34_82, k141_87_33, k141_40_123